# De Novo Triacylglycerol Biosynthesis TG(21:0/13:0/a-15:0) (SMP0105748, PW106789)

Organism: Rattus norvegicus
Category: Metabolic

## Summary
A triglyceride (TG, triacylglycerol, TAG, or triacylglyceride) is an ester derived from glycerol and three fatty acids. Triglycerides are the main constituents of body fat in humans and other animals, as well as vegetable fat. They are also present in the blood to enable the bidirectional transference of adipose fat and blood glucose from the liver, and are a major component of human skin oils (Wikipedia). De novo biosynthesis of triglycerides is also known as the phosphatidic acid pathway, and it is mainly associated with the liver and adipose tissue. All membrane-localized enzymes are coloured dark green in the image. First, dihydroxyacetone phosphate (or glycerone phosphate) from glycolysis is used by the cytosolic enzyme glycerol-3-phosphate dehydrogenase [NAD(+)] to synthesize sn-glycerol 3-phosphate. Second, the mitochondrial outer membrane enzyme glycerol-3-phosphate acyltransferase esterifies an acyl-group to the sn-1 position of sn-glycerol 3-phosphate to form 1-acyl-sn-glycerol 3-phosphate (lysophosphatidic acid or LPA). The next three steps are localized to the endoplasmic reticulum membrane. The enzyme 1-acyl-sn-glycerol-3-phosphate acyltransferase converts LPA into phosphatidic acid (1,2-diacyl-sn-glycerol 3-phosphate) by esterifying an acyl-group to the sn-2 position of the glycerol backbone. Next, magnesium-dependent phosphatidate phosphatase catalyzes the conversion of phosphatidic acid into diacylglycerol. Last, the enzyme diacylglycerol O-acyltransferase synthesizes triacylglycerol from diacylglycerol and a fatty acyl-CoA.

## Reactions and transport
1. NADH + Dihydroxyacetone phosphate + Hydrogen Ion => NAD + Glycerol 3-phosphate; enzyme: Glycerol-3-phosphate dehydrogenase [NAD(+)], cytoplasmic (Gpd1l)
2. Heneicosanoyl-CoA + Glycerol 3-phosphate => Coenzyme A + LPA(21:0/0:0); enzyme: Glycerol-3-phosphate acyltransferase 2, mitochondrial (Gpat2)
3. Transport: LPA(21:0/0:0) [Mitochondrial Outer Membrane] => LPA(21:0/0:0) [Endoplasmic Reticulum Membrane]
4. LPA(21:0/0:0) + Tridecanoyl-CoA => Coenzyme A + PA(21:0/13:0); enzyme: 1-acylglycerol-3-phosphate O-acyltransferase 1
5. Water + PA(21:0/13:0) => Phosphate + DG(21:0/13:0/0:0); enzyme: Lipin 2
6. Anteisopentadecanoyl-CoA + DG(21:0/13:0/0:0) => Coenzyme A + TG(21:0/13:0/a-15:0); enzyme: Diacylglycerol O-acyltransferase (Dgat1)

## Linked pathways
Glycolysis via Dihydroxyacetone phosphate

## Proteins
Glycerol-3-phosphate dehydrogenase [NAD(+)] (Gpd1l, D3ZAP9); Glycerol-3-phosphate acyltransferase 2, mitochondrial (Gpat2, D3ZI76); 1-acylglycerol-3-phosphate O-acyltransferase 1; Lipin 2; Diacylglycerol O-acyltransferase 1 (Dgat1, Q9ERM3)

## Metabolites
Anteisopentadecanoyl-CoA; Coenzyme A; DG(21:0/13:0/0:0); Dihydroxyacetone phosphate; Glycerol 3-phosphate; Heneicosanoyl-CoA; Hydrogen Ion; LPA(21:0/0:0); NAD; NADH; PA(21:0/13:0); Phosphate; TG(21:0/13:0/a-15:0); Tridecanoyl-CoA; Water